Purine synthesis in Acinetobacter guillouiae CIP 63 46
Subsystem of AGORA2 Acinetobacter guillouiae CIP 63 46, a genome-scale metabolic model of Acinetobacter guillouiae CIP 63 46, version 2.01. It holds 12 reactions and 11 genes.

reaction | equation | compartment | EC | gene rule | PMID
ADSL1r: adenylsuccinate lyase | N6-(1,2-Dicarboxyethyl)-AMP ⇌ AMP + Fumarate | cytosol | 4.3.2.2 | F981_RS10425 | -
ADSL2r: adenylosuccinate lyase | (S)-2-[5-Amino-1-(5-phospho-D-ribosyl)imidazole-4-carboxamido]succinate ⇌ 5-Amino-1-(5-Phospho-D-ribosyl)imidazole-4-carboxamide + Fumarate | cytosol | 4.3.2.2 | F981_RS10425 | -
AICART: Phosphoribosylaminoimidazolecarboxamide Formyltransferase | 10-Formyltetrahydrofolate + 5-Amino-1-(5-Phospho-D-ribosyl)imidazole-4-carboxamide ⇌ 5-Formamido-1-(5-phospho-D-ribosyl)imidazole-4-carboxamide + 5,6,7,8-Tetrahydrofolate | cytosol | 2.1.2.3 | F981_RS05315 and F981_RS05315 | -
IMPC: IMP Cyclohydrolase | H2O + IMP ⇌ 5-Formamido-1-(5-phospho-D-ribosyl)imidazole-4-carboxamide | cytosol | 2.1.2.3, 3.5.4.10 | F981_RS05315 and F981_RS05315 | -
GLUPRT: Glutamine Phosphoribosyldiphosphate Amidotransferase | L-glutamine + H2O + 5-Phospho-alpha-D-ribose 1-diphosphate → L-glutamate + Diphosphate + 5-Phospho-beta-D-ribosylamine | cytosol | 2.4.2.14 | F981_RS05680 | -
PRAGS: phosphoribosylglycinamide synthetase | ATP + Glycine + 5-Phospho-beta-D-ribosylamine → ADP + N1-(5-Phospho-D-ribosyl)glycinamide + H+ + phosphate | cytosol | 6.3.4.13 | F981_RS05310 | -
GARFTi: phosphoribosylglycinamide formyltransferase, irreversible | 10-Formyltetrahydrofolate + N1-(5-Phospho-D-ribosyl)glycinamide → N2-Formyl-N1-(5-phospho-D-ribosyl)glycinamide + H+ + 5,6,7,8-Tetrahydrofolate | cytosol | 2.1.2.2 | F981_RS11680 | -
PRFGS: Phosphoribosylformylglycinamidine Synthase | ATP + N2-Formyl-N1-(5-phospho-D-ribosyl)glycinamide + L-glutamine + H2O → ADP + 2-(Formamido)-N1-(5-phospho-D-ribosyl)acetamidine + L-glutamate + H+ + phosphate | cytosol | 6.3.5.3 | unknown gene and F981_RS18610 and F981_RS18610 | -
PRAIS: phosphoribosylaminoimidazole synthase | ATP + 2-(Formamido)-N1-(5-phospho-D-ribosyl)acetamidine → ADP + 5-amino-1-(5-phospho-D-ribosyl)imidazole + 2 H+ + phosphate | cytosol | 6.3.3.1 | F981_RS11675 | -
AIRC4: Phosphoribosylaminoimidazole carboxylase | 5-amino-1-(5-phospho-D-ribosyl)imidazole + ATP + Bicarbonate → 5-amino-1-(5-phospho-D-ribosyl)imidazole-4-carboxylate + ADP + H+ + phosphate | cytosol | 4.1.1.21 | F981_RS04940 and F981_RS04935 | -
PRASCSi: phosphoribosylaminoimidazolesuccinocarboxamide synthase | 5-amino-1-(5-phospho-D-ribosyl)imidazole-4-carboxylate + L-aspartate + ATP → (S)-2-[5-Amino-1-(5-phospho-D-ribosyl)imidazole-4-carboxamido]succinate + ADP + H+ + phosphate | cytosol | 6.3.2.6 | F981_RS04410 | -
GART: GAR transformylase-T | ATP + Formate + N1-(5-Phospho-D-ribosyl)glycinamide → ADP + N2-Formyl-N1-(5-phospho-D-ribosyl)glycinamide + H+ + phosphate | cytosol | 2.1.2.- | F981_RS09510 | -